A KEGG organism pathway
Organism: Bisgaardia hudsonensis (Prokaryotes > Bacteria > other Gammaproteobacteria > Bisgaardia) (part 1 of 2)
Projected from a reference pathway through KEGG orthologs, so not all of it need apply to this organism.

## Reaction sequence 1
(1) Pyruvate <=> (S)-2-Acetolactate. (S)-2-Acetolactate + CO2 <=> 2 Pyruvate (R00226, EC 2.2.1.6). Catalysed by acetolactate synthase I/II/III large subunit: A6A11_00810; acetolactate synthase II small subunit: A6A11_00815.
(2) (S)-2-Acetolactate <=> 3-Hydroxy-3-methyl-2-oxobutanoic acid (R05071, EC 1.1.1.86). Catalysed by ketol-acid reductoisomerase: A6A11_00070.
(3) 3-Hydroxy-3-methyl-2-oxobutanoic acid <=> (R)-2,3-Dihydroxy-3-methylbutanoate. (R)-2,3-Dihydroxy-3-methylbutanoate + NADP+ <=> 3-Hydroxy-3-methyl-2-oxobutanoic acid + NADPH + H+ (R04440, EC 1.1.1.86). Catalysed by ketol-acid reductoisomerase: A6A11_00070.
  Alternative to steps 2-3: (S)-2-Acetolactate => (R)-2,3-Dihydroxy-3-methylbutanoate. (R)-2,3-Dihydroxy-3-methylbutanoate + NADP+ <=> (S)-2-Acetolactate + NADPH + H+ (R04439, EC 1.1.1.86). Catalysed by ketol-acid reductoisomerase: A6A11_00070.
(4) (R)-2,3-Dihydroxy-3-methylbutanoate <=> 3-Methyl-2-oxobutanoic acid. (R)-2,3-Dihydroxy-3-methylbutanoate <=> 3-Methyl-2-oxobutanoic acid + H2O (R04441, EC 4.2.1.9). Catalysed by dihydroxy-acid dehydratase: A6A11_00820.
(5) 3-Methyl-2-oxobutanoic acid <=> L-Valine. L-Valine + 2-Oxoglutarate <=> 3-Methyl-2-oxobutanoic acid + L-Glutamate (R01214, EC 2.6.1.42). Catalysed by branched-chain amino acid aminotransferase: A6A11_06030.
(6) New starting compound: 2-Oxobutanoate <=> (S)-2-Aceto-2-hydroxybutanoate. Pyruvate + 2-Oxobutanoate <=> (S)-2-Aceto-2-hydroxybutanoate + CO2 (R08648, EC 2.2.1.6). Catalysed by acetolactate synthase I/II/III large subunit: A6A11_00810; acetolactate synthase II small subunit: A6A11_00815.
(7) (S)-2-Aceto-2-hydroxybutanoate <=> (R)-3-Hydroxy-3-methyl-2-oxopentanoate (R05069, EC 1.1.1.86). Catalysed by ketol-acid reductoisomerase: A6A11_00070.
(8) (R)-3-Hydroxy-3-methyl-2-oxopentanoate <=> (R)-2,3-Dihydroxy-3-methylpentanoate. (R)-2,3-Dihydroxy-3-methylpentanoate + NADP+ <=> (R)-3-Hydroxy-3-methyl-2-oxopentanoate + NADPH + H+ (R05068, EC 1.1.1.86). Catalysed by ketol-acid reductoisomerase: A6A11_00070.
(9) (R)-2,3-Dihydroxy-3-methylpentanoate <=> (S)-3-Methyl-2-oxopentanoic acid. (R)-2,3-Dihydroxy-3-methylpentanoate <=> (S)-3-Methyl-2-oxopentanoic acid + H2O (R05070, EC 4.2.1.9). Catalysed by dihydroxy-acid dehydratase: A6A11_00820.
(10) (S)-3-Methyl-2-oxopentanoic acid <=> L-Isoleucine. L-Isoleucine + 2-Oxoglutarate <=> (S)-3-Methyl-2-oxopentanoic acid + L-Glutamate (R02199, EC 2.6.1.42). Catalysed by branched-chain amino acid aminotransferase: A6A11_06030.

## Reaction sequence 2
(1) 5-Phospho-alpha-D-ribose 1-diphosphate <=> 1-(5-Phospho-D-ribosyl)-ATP. 1-(5-Phospho-D-ribosyl)-ATP + Diphosphate <=> ATP + 5-Phospho-alpha-D-ribose 1-diphosphate (R01071, EC 2.4.2.17). Catalysed by ATP phosphoribosyltransferase: A6A11_07645.
(2) 1-(5-Phospho-D-ribosyl)-ATP <=> Phosphoribosyl-AMP. 1-(5-Phospho-D-ribosyl)-ATP + H2O <=> Phosphoribosyl-AMP + Diphosphate (R04035, EC 3.6.1.31). Catalysed by phosphoribosyl-AMP cyclohydrolase / phosphoribosyl-ATP pyrophosphohydrolase: A6A11_07605.
(3) Phosphoribosyl-AMP <=> 5-(5-Phospho-D-ribosylaminoformimino)-1-(5-phosphoribosyl)-imidazole-4-carboxamide. Phosphoribosyl-AMP + H2O <=> 5-(5-Phospho-D-ribosylaminoformimino)-1-(5-phosphoribosyl)-imidazole-4-carboxamide (R04037, EC 3.5.4.19). Catalysed by phosphoribosyl-AMP cyclohydrolase / phosphoribosyl-ATP pyrophosphohydrolase: A6A11_07605.
(4) 5-(5-Phospho-D-ribosylaminoformimino)-1-(5-phosphoribosyl)-imidazole-4-carboxamide <=> N-(5'-Phospho-D-1'-ribulosylformimino)-5-amino-1-(5''-phospho-D-ribosyl)-4-imidazolecarboxamide (R04640, EC 5.3.1.16). Catalysed by phosphoribosylformimino-5-aminoimidazole carboxamide ribotide isomerase: A6A11_07620.
(5) N-(5'-Phospho-D-1'-ribulosylformimino)-5-amino-1-(5''-phospho-D-ribosyl)-4-imidazolecarboxamide <=> D-erythro-1-(Imidazol-4-yl)glycerol 3-phosphate. N-(5'-Phospho-D-1'-ribulosylformimino)-5-amino-1-(5''-phospho-D-ribosyl)-4-imidazolecarboxamide + L-Glutamine <=> D-erythro-1-(Imidazol-4-yl)glycerol 3-phosphate + 1-(5'-Phosphoribosyl)-5-amino-4-imidazolecarboxamide + L-Glutamate (R04558, EC 4.3.2.10). Catalysed by imidazole glycerol-phosphate synthase subunit HisF: A6A11_07610; imidazole glycerol-phosphate synthase subunit HisH: A6A11_07625.
(6) D-erythro-1-(Imidazol-4-yl)glycerol 3-phosphate <=> 3-(Imidazol-4-yl)-2-oxopropyl phosphate. D-erythro-1-(Imidazol-4-yl)glycerol 3-phosphate <=> 3-(Imidazol-4-yl)-2-oxopropyl phosphate + H2O (R03457, EC 4.2.1.19). Catalysed by imidazoleglycerol-phosphate dehydratase / histidinol-phosphatase: A6A11_07630.
(7) 3-(Imidazol-4-yl)-2-oxopropyl phosphate <=> L-Histidinol phosphate. L-Histidinol phosphate + 2-Oxoglutarate <=> 3-(Imidazol-4-yl)-2-oxopropyl phosphate + L-Glutamate (R03243, EC 2.6.1.9). Catalysed by histidinol-phosphate aminotransferase: A6A11_02850, A6A11_07635.
(8) L-Histidinol phosphate <=> L-Histidinol. L-Histidinol phosphate + H2O <=> L-Histidinol + Orthophosphate (R03013, EC 3.1.3.15). Catalysed by imidazoleglycerol-phosphate dehydratase / histidinol-phosphatase: A6A11_07630.
(9) L-Histidinol <=> L-Histidinal. L-Histidinol + NAD+ <=> L-Histidinal + NADH + H+ (R03012, EC 1.1.1.23). Catalysed by histidinol dehydrogenase: A6A11_07640.
(10) L-Histidinal <=> L-Histidine. L-Histidinal + H2O + NAD+ <=> L-Histidine + NADH + H+ (R01163, EC 1.1.1.23). Catalysed by histidinol dehydrogenase: A6A11_07640.

## Reaction sequence 3
(1) L-Glutamate <=> L-Glutamyl-tRNA(Glu). tRNA(Glu) + L-Glutamate + ATP <=> L-Glutamyl-tRNA(Glu) + Diphosphate + AMP (R05578, EC 6.1.1.17). Catalysed by glutamyl-tRNA synthetase: A6A11_02095.
(2) L-Glutamyl-tRNA(Glu) <=> (S)-4-Amino-5-oxopentanoate. L-Glutamyl-tRNA(Glu) + NADPH + H+ <=> (S)-4-Amino-5-oxopentanoate + tRNA(Glu) + NADP+ (R04109, EC 1.2.1.70). Catalysed by glutamyl-tRNA reductase: A6A11_02705.
(3) (S)-4-Amino-5-oxopentanoate <=> 5-Aminolevulinate. 5-Aminolevulinate <=> (S)-4-Amino-5-oxopentanoate (R02272, EC 5.4.3.8). Catalysed by glutamate-1-semialdehyde 2,1-aminomutase: A6A11_06530.
(4) 5-Aminolevulinate <=> Porphobilinogen. 2 5-Aminolevulinate <=> Porphobilinogen + 2 H2O (R00036, EC 4.2.1.24). Catalysed by porphobilinogen synthase: A6A11_01765.
(5) Porphobilinogen <=> Hydroxymethylbilane. 4 Porphobilinogen + H2O <=> Hydroxymethylbilane + 4 Ammonia (R00084, EC 2.5.1.61). Catalysed by hydroxymethylbilane synthase: A6A11_00460.
(6) Hydroxymethylbilane <=> Uroporphyrinogen III. Hydroxymethylbilane <=> Uroporphyrinogen III + H2O (R03165, EC 4.2.1.75). Catalysed by uroporphyrinogen-III synthase: A6A11_00465.
(7) Uroporphyrinogen III <=> Coproporphyrinogen III. Uroporphyrinogen III <=> Coproporphyrinogen III + 4 CO2 (R03197, EC 4.1.1.37). Catalysed by uroporphyrinogen decarboxylase: A6A11_09445.
(8) Coproporphyrinogen III <=> Protoporphyrinogen IX. Coproporphyrinogen III + 2 S-Adenosyl-L-methionine <=> Protoporphyrinogen IX + 2 CO2 + 2 L-Methionine + 2 5'-Deoxyadenosine (R06895, EC 1.3.98.3). Catalysed by oxygen-independent coproporphyrinogen III oxidase: A6A11_09520.
(9) Protoporphyrinogen IX <=> Protoporphyrin. Protoporphyrinogen IX + 3 Quinone <=> Protoporphyrin + 3 Hydroquinone (R09489, EC 1.3.5.3). Catalysed by menaquinone-dependent protoporphyrinogen oxidase: A6A11_09170.
(10) Protoporphyrin <=> Heme. Protoporphyrin + Fe2+ <=> Heme + 2 H+ (R00310, EC 4.98.1.1). Catalysed by protoporphyrin/coproporphyrin ferrochelatase: A6A11_06155.

## Reaction sequence 4
(1) GTP <=> 2,5-Diamino-6-(5-phospho-D-ribosylamino)pyrimidin-4(3H)-one. GTP + 4 H2O <=> Formate + 2,5-Diamino-6-(5-phospho-D-ribosylamino)pyrimidin-4(3H)-one + 2 Orthophosphate (R00425, EC 3.5.4.25). Catalysed by GTP cyclohydrolase II: A6A11_04750.
(2) 2,5-Diamino-6-(5-phospho-D-ribosylamino)pyrimidin-4(3H)-one <=> 5-Amino-6-(5'-phosphoribosylamino)uracil. 2,5-Diamino-6-(5-phospho-D-ribosylamino)pyrimidin-4(3H)-one + H2O <=> 5-Amino-6-(5'-phosphoribosylamino)uracil + Ammonia (R03459, EC 3.5.4.26). Catalysed by diaminohydroxyphosphoribosylaminopyrimidine deaminase / 5-amino-6-(5-phosphoribosylamino)uracil reductase: A6A11_04680.
(3) 5-Amino-6-(5'-phosphoribosylamino)uracil <=> 5-Amino-6-(5'-phospho-D-ribitylamino)uracil. 5-Amino-6-(5'-phospho-D-ribitylamino)uracil + NADP+ <=> 5-Amino-6-(5'-phosphoribosylamino)uracil + NADPH + H+ (R03458, EC 1.1.1.193). Catalysed by diaminohydroxyphosphoribosylaminopyrimidine deaminase / 5-amino-6-(5-phosphoribosylamino)uracil reductase: A6A11_04680.
(4) 5-Amino-6-(5'-phospho-D-ribitylamino)uracil <=> 5-Amino-6-(1-D-ribitylamino)uracil. 5-Amino-6-(5'-phospho-D-ribitylamino)uracil + H2O <=> 5-Amino-6-(1-D-ribitylamino)uracil + Orthophosphate (R07280, EC 3.1.3.104). Catalysed by FMN hydrolase / 5-amino-6-(5-phospho-D-ribitylamino)uracil phosphatase: A6A11_08510.
(5) New starting compound: D-Ribulose 5-phosphate <=> L-3,4-Dihydroxybutan-2-one 4-phosphate. D-Ribulose 5-phosphate <=> L-3,4-Dihydroxybutan-2-one 4-phosphate + Formate (R07281, EC 4.1.99.12). Catalysed by 3,4-dihydroxy 2-butanone 4-phosphate synthase: A6A11_00790.
(6) 5-Amino-6-(1-D-ribitylamino)uracil + L-3,4-Dihydroxybutan-2-one 4-phosphate <=> 6,7-Dimethyl-8-(D-ribityl)lumazine. 5-Amino-6-(1-D-ribitylamino)uracil + L-3,4-Dihydroxybutan-2-one 4-phosphate <=> 6,7-Dimethyl-8-(D-ribityl)lumazine + 2 H2O + Orthophosphate (R04457, EC 2.5.1.78). Catalysed by 6,7-dimethyl-8-ribityllumazine synthase: A6A11_03920.
(7) 6,7-Dimethyl-8-(D-ribityl)lumazine <=> Riboflavin. 2 6,7-Dimethyl-8-(D-ribityl)lumazine <=> Riboflavin + 5-Amino-6-(1-D-ribitylamino)uracil (R00066, EC 2.5.1.9). Catalysed by riboflavin synthase: A6A11_06085.
(8) Riboflavin <=> FMN. ATP + Riboflavin <=> ADP + FMN (R00549, EC 2.7.1.26). Catalysed by riboflavin kinase / FMN adenylyltransferase: A6A11_08465.
(9) FMN <=> FAD. ATP + FMN <=> Diphosphate + FAD (R00161, EC 2.7.7.2). Catalysed by riboflavin kinase / FMN adenylyltransferase: A6A11_08465.

## Reaction sequence 5
(1) Chorismate <=> Isochorismate (R01717, EC 5.4.4.2). Catalysed by menaquinone-specific isochorismate synthase: A6A11_01595.
(2) Isochorismate <=> 2-Succinyl-5-enolpyruvyl-6-hydroxy-3-cyclohexene-1-carboxylate. Isochorismate + 2-Oxoglutarate <=> 2-Succinyl-5-enolpyruvyl-6-hydroxy-3-cyclohexene-1-carboxylate + CO2 (R08165, EC 2.2.1.9). Catalysed by 2-succinyl-5-enolpyruvyl-6-hydroxy-3-cyclohexene-1-carboxylate synthase: A6A11_01600.
(3) 2-Succinyl-5-enolpyruvyl-6-hydroxy-3-cyclohexene-1-carboxylate <=> (1R,6R)-6-Hydroxy-2-succinylcyclohexa-2,4-diene-1-carboxylate. 2-Succinyl-5-enolpyruvyl-6-hydroxy-3-cyclohexene-1-carboxylate <=> (1R,6R)-6-Hydroxy-2-succinylcyclohexa-2,4-diene-1-carboxylate + Pyruvate (R08166, EC 4.2.99.20). Catalysed by 2-succinyl-6-hydroxy-2,4-cyclohexadiene-1-carboxylate synthase: A6A11_08720.
(4) (1R,6R)-6-Hydroxy-2-succinylcyclohexa-2,4-diene-1-carboxylate <=> 2-Succinylbenzoate. 2-Succinylbenzoate + H2O <=> (1R,6R)-6-Hydroxy-2-succinylcyclohexa-2,4-diene-1-carboxylate (R04031, EC 4.2.1.113). Catalysed by o-succinylbenzoate synthase: A6A11_08455.
(5) 2-Succinylbenzoate <=> 2-Succinylbenzoyl-CoA. ATP + 2-Succinylbenzoate + CoA <=> AMP + Diphosphate + 2-Succinylbenzoyl-CoA (R04030, EC 6.2.1.26). Catalysed by o-succinylbenzoate---CoA ligase: A6A11_07470.
(6) 2-Succinylbenzoyl-CoA <=> 1,4-Dihydroxy-2-naphthoyl-CoA. 2-Succinylbenzoyl-CoA <=> 1,4-Dihydroxy-2-naphthoyl-CoA + H2O (R07263, EC 4.1.3.36). Catalysed by naphthoate synthase: A6A11_01040.
(7) 1,4-Dihydroxy-2-naphthoyl-CoA <=> 1,4-Dihydroxy-2-naphthoate. 1,4-Dihydroxy-2-naphthoyl-CoA + H2O <=> 1,4-Dihydroxy-2-naphthoate + CoA (R07262, EC 3.1.2.28). Catalysed by 1,4-dihydroxy-2-naphthoyl-CoA hydrolase: A6A11_06150.
(8) 1,4-Dihydroxy-2-naphthoate + all-trans-Polyprenyl diphosphate <=> Demethylmenaquinol. all-trans-Polyprenyl diphosphate + 1,4-Dihydroxy-2-naphthoate <=> Demethylmenaquinol + Diphosphate + CO2 (R10757, EC 2.5.1.74). Catalysed by 1,4-dihydroxy-2-naphthoate polyprenyltransferase: A6A11_01275.
(9) Demethylmenaquinol <=> Menaquinol. Demethylmenaquinol + S-Adenosyl-L-methionine <=> Menaquinol + S-Adenosyl-L-homocysteine (R09736, EC 2.1.1.163). Catalysed by demethylmenaquinone methyltransferase / 2-methoxy-6-polyprenyl-1,4-benzoquinol methylase: A6A11_01735.

## Reaction sequence 6
(1) Chorismate <=> 4-Hydroxybenzoate. 4-Hydroxybenzoate + Pyruvate <=> Chorismate (R01302, EC 4.1.3.40). Catalysed by chorismate lyase: A6A11_02260.
(2) 4-Hydroxybenzoate + all-trans-Polyprenyl diphosphate <=> 4-Hydroxy-3-polyprenylbenzoate. all-trans-Polyprenyl diphosphate + 4-Hydroxybenzoate <=> 4-Hydroxy-3-polyprenylbenzoate + Diphosphate (R05000, EC 2.5.1.39). Catalysed by 4-hydroxybenzoate polyprenyltransferase: A6A11_00965.
(3) 4-Hydroxy-3-polyprenylbenzoate <=> 2-Polyprenylphenol. 2-Polyprenylphenol + CO2 <=> 4-Hydroxy-3-polyprenylbenzoate (R04985, EC 4.1.1.98). Catalysed by 4-hydroxy-3-polyprenylbenzoate decarboxylase: A6A11_07860; flavin prenyltransferase: A6A11_05815.
(4) 2-Polyprenylphenol <=> 2-Polyprenyl-6-hydroxyphenol. 2-Polyprenylphenol + NADPH + H+ + Oxygen <=> 2-Polyprenyl-6-hydroxyphenol + NADP+ + H2O (R08768, EC 1.14.13.240). Catalysed by 2-polyprenylphenol 6-hydroxylase: A6A11_01100.
(5) 2-Polyprenyl-6-hydroxyphenol <=> 2-Polyprenyl-6-methoxyphenol. 2-Polyprenyl-6-hydroxyphenol + S-Adenosyl-L-methionine <=> 2-Polyprenyl-6-methoxyphenol + S-Adenosyl-L-homocysteine (R08769, EC 2.1.1.222). Catalysed by 2-polyprenyl-6-hydroxyphenyl methylase / 3-demethylubiquinone-9 3-methyltransferase: A6A11_02435.
(6) 2-Polyprenyl-6-methoxyphenol <=> 2-Methoxy-6-all-trans-polyprenyl-1,4-benzoquinol. 2-Polyprenyl-6-methoxyphenol + Oxygen <=> 2-Methoxy-6-all-trans-polyprenyl-1,4-benzoquinol + H2O (R12658, EC 1.14.13.-). Catalysed by 2-octaprenyl-6-methoxyphenol hydroxylase: A6A11_01095.
(7) 2-Methoxy-6-all-trans-polyprenyl-1,4-benzoquinol <=> 5-Methoxy-2-methyl-3-(all-trans-polyprenyl)benzene-1,4-diol. S-Adenosyl-L-methionine + 2-Methoxy-6-all-trans-polyprenyl-1,4-benzoquinol <=> S-Adenosyl-L-homocysteine + 5-Methoxy-2-methyl-3-(all-trans-polyprenyl)benzene-1,4-diol (R09737, EC 2.1.1.201). Catalysed by demethylmenaquinone methyltransferase / 2-methoxy-6-polyprenyl-1,4-benzoquinol methylase: A6A11_01735.
(8) 5-Methoxy-2-methyl-3-(all-trans-polyprenyl)benzene-1,4-diol <=> 3-Demethylubiquinol. 5-Methoxy-2-methyl-3-(all-trans-polyprenyl)benzene-1,4-diol + Reduced acceptor + Oxygen <=> 3-Demethylubiquinol + Acceptor + H2O (R12067, EC 1.14.99.60). Catalysed by 3-demethoxyubiquinol 3-hydroxylase: ubiF (A6A11_03510).
(9) 3-Demethylubiquinol <=> Ubiquinol. S-Adenosyl-L-methionine + 3-Demethylubiquinol <=> S-Adenosyl-L-homocysteine + Ubiquinol (R12657, EC 2.1.1.64). Catalysed by 2-polyprenyl-6-hydroxyphenyl methylase / 3-demethylubiquinone-9 3-methyltransferase: A6A11_02435.

## Reaction sequence 7
(1) Phosphoenolpyruvate + D-Erythrose 4-phosphate <=> 2-Dehydro-3-deoxy-D-arabino-heptonate 7-phosphate. Phosphoenolpyruvate + D-Erythrose 4-phosphate + H2O <=> 2-Dehydro-3-deoxy-D-arabino-heptonate 7-phosphate + Orthophosphate (R01826, EC 2.5.1.54). Catalysed by 3-deoxy-7-phosphoheptulonate synthase: A6A11_05495, A6A11_06240.
(2) 2-Dehydro-3-deoxy-D-arabino-heptonate 7-phosphate <=> 3-Dehydroquinate. 2-Dehydro-3-deoxy-D-arabino-heptonate 7-phosphate <=> 3-Dehydroquinate + Orthophosphate (R03083, EC 4.2.3.4). Catalysed by 3-dehydroquinate synthase: A6A11_07250.
(3) 3-Dehydroquinate <=> 3-Dehydroshikimate. 3-Dehydroquinate <=> 3-Dehydroshikimate + H2O (R03084, EC 4.2.1.10). Catalysed by 3-dehydroquinate dehydratase II: A6A11_08450.
(4) 3-Dehydroshikimate <=> Shikimate. Shikimate + NADP+ <=> 3-Dehydroshikimate + NADPH + H+ (R02413, EC 1.1.1.25). Catalysed by shikimate dehydrogenase: A6A11_00040.
(5) Shikimate <=> Shikimate 3-phosphate. ATP + Shikimate <=> ADP + Shikimate 3-phosphate (R02412, EC 2.7.1.71). Catalysed by shikimate kinase: A6A11_07255.
(6) Shikimate 3-phosphate <=> 5-O-(1-Carboxyvinyl)-3-phosphoshikimate. Phosphoenolpyruvate + Shikimate 3-phosphate <=> Orthophosphate + 5-O-(1-Carboxyvinyl)-3-phosphoshikimate (R03460, EC 2.5.1.19). Catalysed by 3-phosphoshikimate 1-carboxyvinyltransferase: A6A11_02855.
(7) 5-O-(1-Carboxyvinyl)-3-phosphoshikimate <=> Chorismate. 5-O-(1-Carboxyvinyl)-3-phosphoshikimate <=> Chorismate + Orthophosphate (R01714, EC 4.2.3.5). Catalysed by chorismate synthase: A6A11_07460.

## Reaction sequence 8
(1) Chorismate <=> Anthranilate. Chorismate + Ammonia <=> Anthranilate + Pyruvate + H2O (R00985, EC 4.1.3.27). Catalysed by anthranilate synthase component I: A6A11_07520; anthranilate synthase component II: A6A11_07525. Alternatively: Chorismate + L-Glutamine <=> Anthranilate + Pyruvate + L-Glutamate (R00986, EC 4.1.3.27). Catalysed by anthranilate synthase component I: A6A11_07520; anthranilate synthase component II: A6A11_07525.
(2) Anthranilate <=> N-(5-Phospho-D-ribosyl)anthranilate. N-(5-Phospho-D-ribosyl)anthranilate + Diphosphate <=> Anthranilate + 5-Phospho-alpha-D-ribose 1-diphosphate (R01073, EC 2.4.2.18). Catalysed by anthranilate phosphoribosyltransferase: A6A11_07530.
(3) N-(5-Phospho-D-ribosyl)anthranilate <=> 1-(2-Carboxyphenylamino)-1-deoxy-D-ribulose 5-phosphate (R03509, EC 5.3.1.24). Catalysed by indole-3-glycerol phosphate synthase / phosphoribosylanthranilate isomerase: A6A11_07535.
(4) 1-(2-Carboxyphenylamino)-1-deoxy-D-ribulose 5-phosphate <=> Indoleglycerol phosphate. 1-(2-Carboxyphenylamino)-1-deoxy-D-ribulose 5-phosphate <=> Indoleglycerol phosphate + CO2 + H2O (R03508, EC 4.1.1.48). Catalysed by indole-3-glycerol phosphate synthase / phosphoribosylanthranilate isomerase: A6A11_07535.
(5) Indoleglycerol phosphate <=> L-Tryptophan. L-Serine + Indoleglycerol phosphate <=> L-Tryptophan + D-Glyceraldehyde 3-phosphate + H2O (R02722, EC 4.2.1.20). Catalysed by tryptophan synthase alpha chain: A6A11_07545; tryptophan synthase beta chain: A6A11_07540.

## Reaction sequence 9
(1) L-Aspartate <=> 4-Phospho-L-aspartate. ATP + L-Aspartate <=> ADP + 4-Phospho-L-aspartate (R00480, EC 2.7.2.4). Catalysed by aspartate kinase: A6A11_02880; bifunctional aspartokinase / homoserine dehydrogenase 1: A6A11_06815.
(2) 4-Phospho-L-aspartate <=> L-Aspartate 4-semialdehyde. L-Aspartate 4-semialdehyde + Orthophosphate + NADP+ <=> 4-Phospho-L-aspartate + NADPH + H+ (R02291, EC 1.2.1.11). Catalysed by aspartate-semialdehyde dehydrogenase: A6A11_08860.
(3) L-Aspartate 4-semialdehyde <=> L-Homoserine. L-Homoserine + NAD+ <=> L-Aspartate 4-semialdehyde + NADH + H+ (R01773, EC 1.1.1.3). Catalysed by bifunctional aspartokinase / homoserine dehydrogenase 1: A6A11_06815. Alternatively: L-Homoserine + NADP+ <=> L-Aspartate 4-semialdehyde + NADPH + H+ (R01775, EC 1.1.1.3). Catalysed by bifunctional aspartokinase / homoserine dehydrogenase 1: A6A11_06815.
(4) L-Homoserine <=> O-Phospho-L-homoserine. ATP + L-Homoserine <=> ADP + O-Phospho-L-homoserine (R01771, EC 2.7.1.39). Catalysed by homoserine kinase: A6A11_06810.
(5) O-Phospho-L-homoserine <=> L-Threonine. O-Phospho-L-homoserine + H2O <=> L-Threonine + Orthophosphate (R01466, EC 4.2.3.1). Catalysed by threonine synthase: A6A11_06805.

## Reaction sequence 10
(1) 3-Methyl-2-oxobutanoic acid + Acetyl-CoA <=> alpha-Isopropylmalate. alpha-Isopropylmalate + CoA <=> Acetyl-CoA + 3-Methyl-2-oxobutanoic acid + H2O (R01213, EC 2.3.3.13). Catalysed by 2-isopropylmalate synthase: A6A11_02330.
(2) alpha-Isopropylmalate <=> (2R,3S)-3-Isopropylmalate. alpha-Isopropylmalate <=> 2-Isopropylmaleate + H2O (R03968, EC 4.2.1.33). Catalysed by 3-isopropylmalate/(R)-2-methylmalate dehydratase large subunit: A6A11_02340; 3-isopropylmalate/(R)-2-methylmalate dehydratase small subunit: A6A11_02345. Then: (2R,3S)-3-Isopropylmalate <=> 2-Isopropylmaleate + H2O (R04001, EC 4.2.1.33). Catalysed by 3-isopropylmalate/(R)-2-methylmalate dehydratase large subunit: A6A11_02340; 3-isopropylmalate/(R)-2-methylmalate dehydratase small subunit: A6A11_02345.
(3) (2R,3S)-3-Isopropylmalate => 4-Methyl-2-oxopentanoate. (2R,3S)-3-Isopropylmalate + NAD+ <=> (2S)-2-Isopropyl-3-oxosuccinate + NADH + H+ (R04426, EC 1.1.1.85). Catalysed by 3-isopropylmalate dehydrogenase: A6A11_02335. Then: 4-Methyl-2-oxopentanoate + CO2 <=> (2S)-2-Isopropyl-3-oxosuccinate (R01652). Non-enzymatic.

## Reaction sequence 11
(1) L-Serine <=> O-Acetyl-L-serine. L-Serine + Acetyl-CoA <=> O-Acetyl-L-serine + CoA (R00586, EC 2.3.1.30). Catalysed by serine O-acetyltransferase: A6A11_09515.
(2) O-Acetyl-L-serine + Hydrogen sulfide <=> L-Cysteine. O-Acetyl-L-serine + Hydrogen sulfide <=> L-Cysteine + Acetate (R00897, EC 2.5.1.47). Catalysed by cysteine synthase: A6A11_09210.

## Reaction sequence 12 (genes listed for only part of it)
(1) D-Glyceraldehyde 3-phosphate + Pyruvate <=> 1-Deoxy-D-xylulose 5-phosphate. Pyruvate + D-Glyceraldehyde 3-phosphate <=> 1-Deoxy-D-xylulose 5-phosphate + CO2 (R05636, EC 2.2.1.7). Catalysed by 1-deoxy-D-xylulose-5-phosphate synthase: A6A11_05130.
(2) 1-Deoxy-D-xylulose 5-phosphate <=> 2-C-Methyl-D-erythritol 4-phosphate. 2-C-Methyl-D-erythritol 4-phosphate + NADP+ <=> 1-Deoxy-D-xylulose 5-phosphate + NADPH + H+ (R05688, EC 1.1.1.267). Catalysed by 1-deoxy-D-xylulose-5-phosphate reductoisomerase: A6A11_03535.
(3) 2-C-Methyl-D-erythritol 4-phosphate <=> 4-(Cytidine 5'-diphospho)-2-C-methyl-D-erythritol. 2-C-Methyl-D-erythritol 4-phosphate + CTP <=> 4-(Cytidine 5'-diphospho)-2-C-methyl-D-erythritol + Diphosphate (R05633, EC 2.7.7.60). Catalysed by 2-C-methyl-D-erythritol 4-phosphate cytidylyltransferase: A6A11_01640.
(4) 4-(Cytidine 5'-diphospho)-2-C-methyl-D-erythritol <=> 2-Phospho-4-(cytidine 5'-diphospho)-2-C-methyl-D-erythritol. 4-(Cytidine 5'-diphospho)-2-C-methyl-D-erythritol + ATP <=> 2-Phospho-4-(cytidine 5'-diphospho)-2-C-methyl-D-erythritol + ADP (R05634, EC 2.7.1.148). Catalysed by 4-diphosphocytidyl-2-C-methyl-D-erythritol kinase: A6A11_04605.
(5) 2-Phospho-4-(cytidine 5'-diphospho)-2-C-methyl-D-erythritol <=> 2-C-Methyl-D-erythritol 2,4-cyclodiphosphate. 2-Phospho-4-(cytidine 5'-diphospho)-2-C-methyl-D-erythritol <=> 2-C-Methyl-D-erythritol 2,4-cyclodiphosphate + CMP (R05637, EC 4.6.1.12). Catalysed by 2-C-methyl-D-erythritol 2,4-cyclodiphosphate synthase: A6A11_01630.
(6) 2-C-Methyl-D-erythritol 2,4-cyclodiphosphate <=> 1-Hydroxy-2-methyl-2-butenyl 4-diphosphate. 2-C-Methyl-D-erythritol 2,4-cyclodiphosphate + 2 Reduced ferredoxin <=> 1-Hydroxy-2-methyl-2-butenyl 4-diphosphate + H2O + 2 Oxidized ferredoxin (R08689, EC 1.17.7.1). Catalysed by (E)-4-hydroxy-3-methylbut-2-enyl-diphosphate synthase: A6A11_03020. Alternatively: 1-Hydroxy-2-methyl-2-butenyl 4-diphosphate + H2O + Oxidized flavodoxin <=> 2-C-Methyl-D-erythritol 2,4-cyclodiphosphate + Reduced flavodoxin (R10859, EC 1.17.7.3). Catalysed by (E)-4-hydroxy-3-methylbut-2-enyl-diphosphate synthase: A6A11_03020.
(7) 1-Hydroxy-2-methyl-2-butenyl 4-diphosphate <=> Isopentenyl diphosphate. 1-Hydroxy-2-methyl-2-butenyl 4-diphosphate + 2 Reduced ferredoxin + 2 H+ <=> Isopentenyl diphosphate + 2 Oxidized ferredoxin + H2O (R05884, EC 1.17.7.4). Catalysed by 4-hydroxy-3-methylbut-2-en-1-yl diphosphate reductase: A6A11_01050.
(8) Isopentenyl diphosphate <=> Dimethylallyl diphosphate. Reaction R01123. No gene is listed for this step.

## Reaction sequence 13 (genes listed for only part of it)
(1) L-Aspartate <=> 4-Phospho-L-aspartate. Reaction R00480 (A6A11_02880, A6A11_06815), as in step 1 of reaction sequence 9.
(2) 4-Phospho-L-aspartate <=> L-Aspartate 4-semialdehyde. Reaction R02291 (A6A11_08860), as in step 2 of reaction sequence 9.
(3) L-Aspartate 4-semialdehyde <=> (2S,4S)-4-Hydroxy-2,3,4,5-tetrahydrodipicolinate. L-Aspartate 4-semialdehyde + Pyruvate <=> (2S,4S)-4-Hydroxy-2,3,4,5-tetrahydrodipicolinate + H2O (R10147, EC 4.3.3.7). Catalysed by 4-hydroxy-tetrahydrodipicolinate synthase: A6A11_03470.
(4) (2S,4S)-4-Hydroxy-2,3,4,5-tetrahydrodipicolinate <=> 2,3,4,5-Tetrahydrodipicolinate. 2,3,4,5-Tetrahydrodipicolinate + NAD+ + H2O <=> (2S,4S)-4-Hydroxy-2,3,4,5-tetrahydrodipicolinate + NADH + H+ (R04198, EC 1.17.1.8). Catalysed by 4-hydroxy-tetrahydrodipicolinate reductase: A6A11_03945. Alternatively: 2,3,4,5-Tetrahydrodipicolinate + NADP+ + H2O <=> (2S,4S)-4-Hydroxy-2,3,4,5-tetrahydrodipicolinate + NADPH + H+ (R04199, EC 1.17.1.8). Catalysed by 4-hydroxy-tetrahydrodipicolinate reductase: A6A11_03945.
(5) 2,3,4,5-Tetrahydrodipicolinate <=> LL-2,6-Diaminoheptanedioate. Reaction R07613. No gene is listed for this step.
(6) LL-2,6-Diaminoheptanedioate <=> meso-2,6-Diaminoheptanedioate (R02735, EC 5.1.1.7). Catalysed by diaminopimelate epimerase: A6A11_08715.
(7) meso-2,6-Diaminoheptanedioate <=> L-Lysine. meso-2,6-Diaminoheptanedioate <=> L-Lysine + CO2 (R00451, EC 4.1.1.20). Catalysed by diaminopimelate decarboxylase: A6A11_00235.

## Reaction sequence 14 (genes listed for only part of it)
(1) Ammonia <=> L-Glutamine. ATP + L-Glutamate + Ammonia <=> ADP + Orthophosphate + L-Glutamine (R00253, EC 6.3.1.2). Catalysed by glutamine synthetase: A6A11_02680.
(2) L-Glutamine <=> Carbamoyl phosphate. 2 ATP + L-Glutamine + HCO3- + H2O <=> 2 ADP + Orthophosphate + L-Glutamate + Carbamoyl phosphate (R00575, EC 6.3.5.5). Catalysed by carbamoyl-phosphate synthase large subunit: A6A11_08670; carbamoyl-phosphate synthase small subunit: A6A11_08665.
(3) Carbamoyl phosphate <=> L-Citrulline. Carbamoyl phosphate + L-Ornithine <=> Orthophosphate + L-Citrulline (R01398, EC 2.1.3.3). Catalysed by ornithine carbamoyltransferase: A6A11_02415.
(4) L-Citrulline <=> N-(L-Arginino)succinate. ATP + L-Citrulline + L-Aspartate <=> AMP + Diphosphate + N-(L-Arginino)succinate (R01954, EC 6.3.4.5). Catalysed by argininosuccinate synthase: A6A11_02370.
(5) N-(L-Arginino)succinate <=> L-Arginine. N-(L-Arginino)succinate <=> Fumarate + L-Arginine (R01086, EC 4.3.2.1). Catalysed by argininosuccinate lyase: A6A11_02125.
(6) L-Arginine <=> CO2 + Ammonia. Reaction R13308. No gene is listed for this step.

## Reaction sequence 15 (genes listed for only part of it)
(1) Acetyl-CoA + Oxaloacetate <=> Citrate. Citrate + CoA <=> Acetyl-CoA + H2O + Oxaloacetate (R00351, EC 2.3.3.1). Catalysed by citrate synthase: A6A11_06410.
(2) Citrate <=> cis-Aconitate. Citrate <=> cis-Aconitate + H2O (R01325, EC 4.2.1.3). Catalysed by aconitate hydratase 2 / 2-methylisocitrate dehydratase: A6A11_03350.
(3) cis-Aconitate <=> Isocitrate. Isocitrate <=> cis-Aconitate + H2O (R01900, EC 4.2.1.3). Catalysed by aconitate hydratase 2 / 2-methylisocitrate dehydratase: A6A11_03350.
(4) Isocitrate <=> Glyoxylate. Reaction R00479. No gene is listed for this step.
(5) Acetyl-CoA + Glyoxylate => (S)-Malate. Reaction R00472 or R00473 then R10612. No gene is listed for this step.
(6) (S)-Malate <=> Oxaloacetate. (S)-Malate + NAD+ <=> Oxaloacetate + NADH + H+ (R00342, EC 1.1.1.37). Catalysed by malate dehydrogenase: A6A11_06310.

## Reaction sequence 16
(1) Chorismate <=> Prephenate (R01715, EC 5.4.99.5). Catalysed by chorismate mutase / prephenate dehydratase: A6A11_06925; chorismate mutase / prephenate dehydrogenase: A6A11_05490.
(2) Prephenate <=> Phenylpyruvate. Prephenate <=> Phenylpyruvate + H2O + CO2 (R01373, EC 4.2.1.51). Catalysed by chorismate mutase / prephenate dehydratase: A6A11_06925.
(3) Phenylpyruvate <=> L-Phenylalanine. L-Phenylalanine + 2-Oxoglutarate <=> Phenylpyruvate + L-Glutamate (R00694, EC 2.6.1.1, 2.6.1.9). Catalysed by aspartate aminotransferase: A6A11_05020; histidinol-phosphate aminotransferase: A6A11_02850, A6A11_07635.

## Reaction sequence 17 (genes listed for only part of it)
(1) D-Glucose 1-phosphate <=> ADP-glucose. ATP + D-Glucose 1-phosphate <=> Diphosphate + ADP-glucose (R00948, EC 2.7.7.27). Catalysed by glucose-1-phosphate adenylyltransferase: A6A11_05330.
(2) ADP-glucose <=> Amylose. ADP-glucose + Amylose <=> ADP + Amylose (R02421, EC 2.4.1.21). Catalysed by starch synthase: A6A11_05325.
(3) Amylose <=> Starch (R02110, EC 2.4.1.18). Catalysed by 1,4-alpha-glucan branching enzyme: A6A11_05340.
(4) Starch <=> Maltodextrin. Reaction R11261. No gene is listed for this step.
(5) Maltodextrin <=> 1-alpha-D-[(1->4)-alpha-D-Glucosyl](n-1)-alpha-D-glucopyranoside. Reaction R01824. No gene is listed for this step.
(6) 1-alpha-D-[(1->4)-alpha-D-Glucosyl](n-1)-alpha-D-glucopyranoside <=> alpha,alpha-Trehalose. Reaction R11256. No gene is listed for this step.

## Reaction sequence 18 (genes listed for only part of it)
(1) Dimethylallyl diphosphate + Isopentenyl diphosphate <=> Geranyl diphosphate. Dimethylallyl diphosphate + Isopentenyl diphosphate <=> Diphosphate + Geranyl diphosphate (R01658, EC 2.5.1.1). Catalysed by farnesyl diphosphate synthase: A6A11_05135.
(2) Geranyl diphosphate + Isopentenyl diphosphate <=> trans,trans-Farnesyl diphosphate. Geranyl diphosphate + Isopentenyl diphosphate <=> Diphosphate + trans,trans-Farnesyl diphosphate (R02003, EC 2.5.1.10). Catalysed by farnesyl diphosphate synthase: A6A11_05135.
(3) trans,trans-Farnesyl diphosphate + Isopentenyl diphosphate <=> Geranylgeranyl diphosphate. Reaction R02061. No gene is listed for this step.

## Further reactions
  trans-Anhydromevalonate 5-phosphate <=> Isopentenyl phosphate. trans-Anhydromevalonate 5-phosphate <=> Isopentenyl phosphate + CO2 (R12895, EC 4.1.1.126). Catalysed by flavin prenyltransferase: A6A11_05815.
  2-Phosphoglycolate <=> Glycolate. 2-Phosphoglycolate + H2O <=> Glycolate + Orthophosphate (R01334, EC 3.1.3.18). Catalysed by phosphoglycolate phosphatase: A6A11_01655.
  Hydrogen peroxide <=> Oxygen. 2 Hydrogen peroxide <=> Oxygen + 2 H2O (R00009, EC 1.11.1.6). Catalysed by catalase: A6A11_08610.
  Glycine <=> L-Serine. 5,10-Methylenetetrahydrofolate + Glycine + H2O <=> Tetrahydrofolate + L-Serine (R00945, EC 2.1.2.1). Catalysed by glycine hydroxymethyltransferase: glyA (A6A11_07400).
  Hydroxypyruvate <=> D-Glycerate. D-Glycerate + NAD+ <=> Hydroxypyruvate + NADH + H+ (R01388, EC 1.1.1.29). Catalysed by glycerate dehydrogenase: A6A11_06260.

The pathway described above: Biosynthesis of secondary metabolites - Bisgaardia hudsonensis
KEGG pathway bhud01110
Class: Pathway map
